A KEGG organism pathway
Organism: Aurantivibrio plasticivorans 4NK60-0013 (Prokaryotes > Bacteria > other Gammaproteobacteria > Cellvibrionales)
Derived from the reference map by orthology, which does not show that the pathway is active here.
Only part of this genome's gene assignments is listed here.

Reactions
Pyruvate => (S)-2-Acetolactate. (S)-2-Acetolactate + CO2 <=> 2 Pyruvate (R00226, EC 2.2.1.6). Catalysed by acetolactate synthase I/III small subunit: ilvN (NBRC116180_07810).
2-Oxobutanoate => (S)-2-Aceto-2-hydroxybutanoate. Pyruvate + 2-Oxobutanoate <=> (S)-2-Aceto-2-hydroxybutanoate + CO2 (R08648, EC 2.2.1.6). Catalysed by acetolactate synthase I/III small subunit: ilvN.
N-Acetyl-L-glutamate => N-Acetyl-L-glutamate 5-phosphate. ATP + N-Acetyl-L-glutamate <=> ADP + N-Acetyl-L-glutamate 5-phosphate (R02649, EC 2.7.2.8). Catalysed by acetylglutamate kinase: argB (NBRC116180_37620).
Citrate => cis-Aconitate. Citrate <=> cis-Aconitate + H2O (R01325, EC 4.2.1.3). Catalysed by aconitate hydratase 2 / 2-methylisocitrate dehydratase: acnB (NBRC116180_18120).
cis-Aconitate => Isocitrate. Isocitrate <=> cis-Aconitate + H2O (R01900, EC 4.2.1.3). Catalysed by aconitate hydratase 2 / 2-methylisocitrate dehydratase: acnB.
Citrate <=> Isocitrate (R01324, EC 4.2.1.3). Catalysed by aconitate hydratase 2 / 2-methylisocitrate dehydratase: acnB.
2-Oxoglutarate => Succinyl-CoA. 2-Oxoglutarate + CoA + NAD+ <=> Succinyl-CoA + CO2 + NADH + H+ (R08549, EC 1.2.1.105). Catalysed by dihydrolipoyl dehydrogenase: lpdA (NBRC116180_20000).
2-Oxoadipate => Glutaryl-CoA. 2-Oxoadipate + CoA + NAD+ <=> Glutaryl-CoA + CO2 + NADH + H+ (R01933, EC 1.2.1.-). Catalysed by dihydrolipoyl dehydrogenase: lpdA.
Pyruvate => Acetyl-CoA. Pyruvate + CoA + NAD+ <=> Acetyl-CoA + CO2 + NADH + H+ (R00209, EC 1.2.1.104). Catalysed by dihydrolipoyl dehydrogenase: lpdA.
3-Methyl-2-oxobutanoic acid => 2-Methylpropanoyl-CoA. 3-Methyl-2-oxobutanoic acid + CoA + NAD+ <=> 2-Methylpropanoyl-CoA + CO2 + NADH + H+ (R01210, EC 1.2.1.25). Catalysed by dihydrolipoyl dehydrogenase: lpdA.
(S)-3-Methyl-2-oxopentanoic acid => (S)-2-Methylbutanoyl-CoA. (S)-3-Methyl-2-oxopentanoic acid + CoA + NAD+ <=> (S)-2-Methylbutanoyl-CoA + CO2 + NADH + H+ (R03171, EC 1.2.1.25). Catalysed by dihydrolipoyl dehydrogenase: lpdA.
4-Methyl-2-oxopentanoate => 3-Methylbutanoyl-CoA. 4-Methyl-2-oxopentanoate + CoA + NAD+ <=> 3-Methylbutanoyl-CoA + CO2 + NADH + H+ (R01651, EC 1.2.1.25). Catalysed by dihydrolipoyl dehydrogenase: lpdA.

This pathway is 2-Oxocarboxylic acid metabolism - Aurantivibrio plasticivorans 4NK60-0013.
KEGG pathway aplv01210
Class: Pathway map
